De Novo Triacylglycerol Biosynthesis TG(i-20:0/i-13:0/i-15:0) (SMP0040409, PW041313)

Organism: Homo sapiens
Category: Metabolic

Description
A triglyceride (TG, triacylglycerol, TAG, or triacylglyceride) is an ester derived from glycerol and three fatty acids. Triglycerides are the main constituents of body fat in humans and other animals, as well as vegetable fat. They are also present in the blood to enable the bidirectional transference of adipose fat and blood glucose from the liver, and are a major component of human skin oils. (Wikipedia) De novo biosynthesis of triglycerides is also known as the phosphatidic acid pathway, and it is mainly associated with the liver and adipose tissue. All membrane-localized enzymes are coloured dark green in the image. First, dihydroxyacetone phosphate (or glycerone phosphate) from glycolysis is used by the cytosolic enzyme glycerol-3-phosphate dehydrogenase [NAD(+)] to synthesize sn-glycerol 3-phosphate. Second, the mitochondrial outer membrane enzyme glycerol-3-phosphate acyltransferase esterifies an acyl-group to the sn-1 position of sn-glycerol 3-phosphate to form 1-acyl-sn-glycerol 3-phosphate (lysophosphatidic acid or LPA). The next three steps are localized to the endoplasmic reticulum membrane. The enzyme 1-acyl-sn-glycerol-3-phosphate acyltransferase converts LPA into phosphatidic acid (1,2-diacyl-sn-glycerol 3-phosphate) by esterifying an acyl-group to the sn-2 position of the glycerol backbone. Next, magnesium-dependent phosphatidate phosphatase catalyzes the conversion of phosphatidic acid into diacylglycerol. Last, the enzyme diacylglycerol O-acyltransferase synthesizes triacylglycerol from diacylglycerol and a fatty acyl-CoA.

Reactions
1. NADH + Dihydroxyacetone phosphate + Hydrogen Ion => NAD + Glycerol 3-phosphate; catalyst: Glycerol-3-phosphate dehydrogenase [NAD(+)], cytoplasmic (GPD1)
2. Isoeicosanoyl-CoA + Glycerol 3-phosphate => Coenzyme A + LPA(i-20:0/0:0); catalyst: Glycerol-3-phosphate acyltransferase 1, mitochondrial (GPAM)
3. LPA(i-20:0/0:0) + Isotridecanoyl-CoA => Coenzyme A + PA(i-20:0/i-13:0); catalyst: 1-acyl-sn-glycerol-3-phosphate acyltransferase alpha (AGPAT1)
4. PA(i-20:0/i-13:0) + Water => DG(i-20:0/i-13:0/0:0) + Phosphate; catalyst: Phosphatidate phosphatase LPIN1 (LPIN1)
5. Isopentadecanoyl-CoA + DG(i-20:0/i-13:0/0:0) => Coenzyme A + TG(i-20:0/i-13:0/i-15:0); catalyst: Diacylglycerol O-acyltransferase 1 (DGAT1)

Linked pathways
Glycolysis via Dihydroxyacetone phosphate

Proteins
Glycerol-3-phosphate acyltransferase 1, mitochondrial (GPAM, Q9HCL2); Glycerol-3-phosphate dehydrogenase [NAD(+)], cytoplasmic (GPD1, P21695); 1-acyl-sn-glycerol-3-phosphate acyltransferase alpha (AGPAT1, Q99943); Diacylglycerol O-acyltransferase 1 (DGAT1, O75907); Phosphatidate phosphatase LPIN1 (LPIN1, Q14693)

Metabolites
Coenzyme A; DG(i-20:0/i-13:0/0:0); Dihydroxyacetone phosphate; Glycerol 3-phosphate; Hydrogen Ion; Isoeicosanoyl-CoA; Isopentadecanoyl-CoA; Isotridecanoyl-CoA; LPA(i-20:0/0:0); NAD; NADH; PA(i-20:0/i-13:0); Phosphate; TG(i-20:0/i-13:0/i-15:0); Water

References
PMID 18238778, PMID 21873652, PMID 16214399, PMID 8944226, PMID 24549054, PMID 7772607, PMID 14702039, PMID 17974005